One subsystem of bin40.fa_assembly.RAST.mdl (vicru93/Community-scale-metabolic-modelling-in-AD), a genome-scale metabolic model of an organism or community that the file does not name: 7 reactions and 9 genes.
The model file names no subsystems; reactions are grouped by the subsystem or pathway that their identifiers have in BiGG, VMH, KEGG or MetaCyc, so a group may be only a fragment of its pathway.

1. N-Acetyl-D-glucosamine-6-phosphate amidohydrolase, EC 3.5.1.25
   H2O + N-Acetyl-D-glucosamine 6-phosphate ⇌ Acetate + D-Glucosamine phosphate  (cytosol)
   Genes: bin40.fa_assembly.RAST.CDS.665_mRNA and bin40.fa_assembly.RAST.CDS.665

2. D-glucosamine-6-phosphate aminohydrolase (ketol isomerizing), EC 3.5.99.6
   H2O + D-Glucosamine phosphate → NH3 + D-fructose-6-phosphate  (cytosol)
   Genes: bin40.fa_assembly.RAST.CDS.298 and bin40.fa_assembly.RAST.CDS.298_mRNA

3. D-Glucosamine 1-phosphate 1,6-phosphomutase, EC 5.4.2.10
   D-Glucosamine1-phosphate ⇌ D-Glucosamine phosphate  (cytosol)
   Genes: bin40.fa_assembly.RAST.CDS.400_mRNA and bin40.fa_assembly.RAST.CDS.400 and bin40.fa_assembly.RAST.CDS.998 and bin40.fa_assembly.RAST.CDS.998_mRNA

4. Acetyl-CoA:D-glucosamine-1-phosphate N-acetyltransferase, EC 2.3.1.157
   Acetyl-CoA + D-Glucosamine1-phosphate → CoA + H+ + N-Acetyl-D-glucosamine1-phosphate  (cytosol)
   Genes: bin40.fa_assembly.RAST.CDS.202

5. UTP:N-acetyl-alpha-D-glucosamine-1-phosphate uridylyltransferase, EC 2.7.7.23
   UTP + N-Acetyl-D-glucosamine1-phosphate → PPi + UDP-N-acetylglucosamine  (cytosol)
   Genes: bin40.fa_assembly.RAST.CDS.202

6. Phosphoenolpyruvate:UDP-N-acetyl-D-glucosamine 1-carboxyvinyl-transferase, EC 2.5.1.7
   UDP-N-acetylglucosamine + Phosphoenolpyruvate → Phosphate + UDP-N-acetylglucosamine enolpyruvate  (cytosol)

7. UDP-N-acetylmuramate:NADP+ oxidoreductase, EC 1.1.1.158, 1.3.1.98
   UDP-N-acetylglucosamine enolpyruvate + NADPH + H+ → NADP + UDP-MurNAc  (cytosol)

Genes: bin40.fa_assembly.RAST.CDS.665_mRNA, bin40.fa_assembly.RAST.CDS.665, bin40.fa_assembly.RAST.CDS.298, bin40.fa_assembly.RAST.CDS.298_mRNA, bin40.fa_assembly.RAST.CDS.202, bin40.fa_assembly.RAST.CDS.400_mRNA, bin40.fa_assembly.RAST.CDS.400, bin40.fa_assembly.RAST.CDS.998, bin40.fa_assembly.RAST.CDS.998_mRNA

Subsystem: Amino sugar and nucleotide sugar metabolism